Exchange and demand reactions in Collinsella intestinalis (metagenomic species pangenome msp_0946)
Subsystem of Gut microbiome atlas model msp_0946, a genome-scale metabolic model of Collinsella intestinalis (metagenomic species pangenome msp_0946). It holds 142 reactions.

Boundary reactions, boundary, both ways: Cl-; Cu2+; Mg; Ca2+; H2O; H2; Fe2+; fe3; L-Alanine; L-Arginine; L-Asparagine; L-Aspartate; L-Cysteine; L-Glutamate; L-Glutamine; L-Histidine; L-Isoleucine; L-Leucine; L-Lysine; L-Methionine; L-Phenylalanine; L-Threonine; L-Tryptophan; L-Tyrosine; L-Valine; Glycine; L-Proline; Mn2+; Co2+; Folate; H+; Zn2+; L-Serine.
Boundary reactions, boundary, enters the system: Sulfate; Phosphate; D-Glucose; Adenosine; AMP; Deoxyadenosine; Deoxycytidine; Heme; HYXN; Inosine; LACT; Maltose; Niacin; Pyridoxal; Riboflavin; Sucrose; Thymidine; Thyminose; Uracil; Uridine; PAN; D-Fructose; D-Mannose; beta D-Galactose; Starch; Melibiose.
Boundary reactions, boundary, closed by default: NH3; Nitrite; O2; Amylotriose; BIOT; Cytidine; Cytosine; D-Alanine; Deoxyguanosine; Deoxyinosine; Deoxyuridine; D-Ribose; D-Serine; Glycerol; GSH; Guanine; Homocysteine; L-Arabinose; L-Inositol; Ornithine; PPi; XAN; 5'-Deoxyadenosine; BET; Calomide; Cbl; Citrate; Cys-Gly; Dulcose; Glycolaldehyde; Maltohexaose; Methanol; N-Acetyl-D-glucosamine; PM; Putrescine; Salicin; Sorbitol; Spermidine; Taurine; Thiamin; TRHL; Ursin; Oxidized glutathione; Adenine; Nicotinamide; 4-Hydroxybenzoate; D-Glutamate; N-Acetyl-D-mannosamine; Siroheme; Selenate; Menaquinone 7; 2-Demethylmenaquinone 8; Menaquinone 8; Ubiquinone-8; ABEE; Neu5Ac; Nicotinamide ribonucleotide; 1,2-Diacyl-sn-glycerol dioctadecanoyl; L-Fucose; Arabinan; Amylose; Melitose; H2O2; Sulfite.
Boundary reactions, boundary, leaves the system: Biomass; Butyrate; D-Lactate; Ethanol; Formate; L-Lactate; Propionate; CO2; Acetate; Succinate; (S,S)-2,3-Butanediol; BDOH; H2S; Acetaldehyde; Choline; Acetoacetate; Formaldehyde; Fumarate; Isovaleric acid.